# Cardiolipin Biosynthesis CL(12:0/18:1(9Z)/18:1(11Z)/24:0) (PW008005)

Organism: Saccharomyces cerevisiae S288C
Source: YMDB

## Proteins
Probable 1-acyl-sn-glycerol-3-phosphate acyltransferase (SLC1, YDL052C, P33333); Glycerol-3-phosphate O-acyltransferase 1 (GPT1, YBL011W, P32784); Glycerol-3-phosphate O-acyltransferase 2 (GPT2, YKR067W, P36148); Lysophospholipid acyltransferase (ALE1, YOR175C, Q08548); CDP-diacylglycerol--glycerol-3-phosphate 3-phosphatidyltransferase (PGS1, YCL004W, P25578); Phosphatidate cytidylyltransferase (CDS1, YBR029C, P38221); Cardiolipin synthase (CRD1, YDL142C, Q07560); Lipase 5 (TGL5, YOR081C, Q12043); Lipase 4 (TGL4, YKR089C, P36165); Phosphatidylglycerophosphatase GEP4, mitochondrial (GEP4, YHR100C, P38812); Taz1p (N1NWI7); Cld1p (N1P9W4); Mitochondrial distribution and morphology protein 35 (MDM35, YKL053C-A, O60200); Mitochondrial distribution and morphology protein 10 (MDM10, YAL010C, P18409); Maintenance of mitochondrial morphology protein 1 (MMM1, YLL006W, P41800); Mitochondrial distribution and morphology protein 34 (MDM34, YGL219C, P53083); Phosphatidate cytidylyltransferase, mitochondrial (TAM41, YGR046W, P53230); Protein UPS1, mitochondrial (UPS1, YLR193C, Q05776); Lysophosphatidic acid:oleoyl-CoA acyltransferase 1 (LOA1, YPR139C, Q06508); Mitochondrial distribution and morphology protein 12 (MDM12, YOL009C, Q92328)

## Metabolites
Coenzyme A; Glycerol 3-phosphate; Pyrophosphate; LPA(16:0/0:0); Cytidine triphosphate; Palmityl-CoA; Dihydroxyacetone phosphate; Cytidine monophosphate; NADPH; NADP; hexadec-2-enoyl-CoA; palmitoyl-CoA; hydron; water; phosphate; PA(16:0/16:1(9Z)); CL(12:0/18:1(9Z)/18:1(11Z)/24:0); 1-MLCL(0:0/16:0/16:0/16:0); 2-MLCL(16:0/16:0/16:0/0:0); CDP-DG(12:0/18:1(9Z)); CDP-DG(18:1(11Z)/24:0); PA(12:0/18:1(9Z)); PGP(12:0/18:1(9Z)); PG(12:0/18:1(9Z)); Glycerone phosphate

## Reactions of these enzymes among the pathway's metabolites
1. PA(12:0/18:1(9Z)) + Hydrogen Ion + Cytidine triphosphate => Pyrophosphate + CDP-DG(12:0/18:1(9Z)); enzyme: Phosphatidate cytidylyltransferase (CDS1), Phosphatidate cytidylyltransferase, mitochondrial (TAM41)
2. CDP-DG(12:0/18:1(9Z)) + Glycerol 3-phosphate => PGP(12:0/18:1(9Z)) + Hydrogen Ion + Cytidine monophosphate; enzyme: CDP-diacylglycerol--glycerol-3-phosphate 3-phosphatidyltransferase (PGS1)
3. PGP(12:0/18:1(9Z)) + Water => Phosphate + PG(12:0/18:1(9Z)); enzyme: Phosphatidylglycerophosphatase GEP4, mitochondrial (GEP4)
4. PG(12:0/18:1(9Z)) + CDP-DG(18:1(11Z)/24:0) => Cytidine monophosphate + Hydrogen Ion + CL(12:0/18:1(9Z)/18:1(11Z)/24:0); enzyme: Cardiolipin synthase (CRD1)
5. CL(12:0/18:1(9Z)/18:1(11Z)/24:0) => 1-MLCL(0:0/16:0/16:0/16:0); enzyme: Cld1p (N1P9W4)
6. 2-MLCL(16:0/16:0/16:0/0:0) => CL(12:0/18:1(9Z)/18:1(11Z)/24:0); enzyme: Taz1p (N1NWI7)